Purine metabolism in an organism or community that the file does not name
Subsystem of HOT1A3_RAST_annotation_gapfill_model_SEED_model (wosnat/HOT1A3-model), a genome-scale metabolic model of an organism or community that the file does not name. It holds 66 reactions and 51 genes.
The model file names no subsystems; reactions are grouped by the subsystem or pathway that their identifiers have in BiGG, VMH, KEGG or MetaCyc, so a group may be only a fragment of its pathway.

reaction | equation | compartment | EC | gene rule | PMID
XTP pyrophosphohydrolase | H2O + XTP -> PPi + 2 H+ + XMP | cytosol_0 | 3.6.1.-, 3.6.1.19, 3.6.1.66 | ACZ81_RS18345 | -
Xanthosine-5'-phosphate:ammonia ligase (AMP-forming) | ATP + NH3 + XMP -> PPi + AMP + 3 H+ + GMP | cytosol_0 | 6.3.4.1, 6.3.5.2 | ACZ81_RS19210 | -
Guanosine 5'-monophosphate phosphohydrolase | H2O + GMP -> Phosphate + Guanosine | cytosol_0 | 3.1.3.5 | ACZ81_RS04010 or ACZ81_RS03135 | -
Guanosine ribohydrolase | H2O + Guanosine <-> D-Ribose + Guanine | cytosol_0 | 3.2.2.1, 3.2.2.8 | ACZ81_RS14570 | -
Adenosine ribohydrolase | H2O + Adenosine <-> D-Ribose + Adenine | cytosol_0 | 3.2.2.1, 3.2.2.7, 3.2.2.8 | ACZ81_RS15875 or ACZ81_RS14570 | -
Xanthosine ribohydrolase | H2O + Xanthosine <-> D-Ribose + XAN | cytosol_0 | 3.2.2.1, 3.2.2.8 | ACZ81_RS14570 | -
Inosine ribohydrolase | H2O + Inosine <-> D-Ribose + HYXN | cytosol_0 | 3.2.2.1, 3.2.2.2, 3.2.2.8 | ACZ81_RS14570 | -
IMP diphosphate phospho D ribosyltransferase | PRPP + HYXN -> PPi + H+ + IMP | cytosol_0 | 2.4.2.8 | ACZ81_RS08170 | -
IMP:L-aspartate ligase (GDP-forming) | GTP + L-Aspartate + IMP -> Phosphate + GDP + 2 H+ + Adenylosuccinate | cytosol_0 | 6.3.4.4 | ACZ81_RS02370 | -
N6 1 2 dicarboxyethylAMP AMP lyase fumarate forming | Adenylosuccinate <-> AMP + Fumarate | cytosol_0 | 4.3.2.2 | ACZ81_RS09180 | -
1 5 Phosphoribosyl 5 amino 4 N succinocarboxamide imidazole AMP lyase | SAICAR <-> H+ + Fumarate + AICAR | cytosol_0 | 4.3.2.2 | ACZ81_RS09180 | -
Inosine 5'-monophosphate phosphohydrolase | H2O + IMP -> Phosphate + Inosine | cytosol_0 | 3.1.3.5, 3.1.3.99 | ACZ81_RS04010 or ACZ81_RS03135 | -
IMP:NAD+ oxidoreductase | H2O + NAD + IMP <-> NADH + H+ + XMP | cytosol_0 | 1.1.1.205 | ACZ81_RS13430 | -
Xanthosine 5'-phosphate phosphohydrolase | H2O + XMP -> Phosphate + Xanthosine | cytosol_0 | 3.1.3.5 | ACZ81_RS03135 or ACZ81_RS04010 | -
hypoxanthine NAD plus oxidoreductase | H2O + NAD + HYXN <-> NADH + H+ + XAN | cytosol_0 | 1.17.1.4 | ACZ81_RS14180 or ACZ81_RS07800 | -
xanthine:NAD+ oxidoreductase | H2O + NAD + XAN -> NADH + H+ + Urate | cytosol_0 | 1.1.1.204, 1.17.1.4 | ACZ81_RS14180 or ACZ81_RS07800 | -
XMP:pyrophosphate phosphoribosyltransferase | PRPP + XAN -> PPi + H+ + XMP | cytosol_0 | 2.4.2.22, 2.4.2.8 | ACZ81_RS08170 | -
AMP diphosphate phospho D ribosyltransferase | PRPP + Adenine -> PPi + AMP + H+ | cytosol_0 | 2.4.2.7, 2.4.2.8 | ACZ81_RS12820 | -
GMP diphosphate 5 phospho alpha D ribosyltransferase | PRPP + Guanine -> PPi + H+ + GMP | cytosol_0 | 2.4.2.22, 2.4.2.7, 2.4.2.8 | ACZ81_RS08170 | -
Guanosine 3',5'-cyclic phosphate 5'-nucleotidohydrolase | H2O + cGMP <-> H+ + GMP | cytosol_0 | 3.1.4.17, 3.1.4.35 | ACZ81_RS02950 | -
ATP GMP phosphotransferase | ATP + H+ + GMP <-> ADP + GDP | cytosol_0 | 2.7.4.8 | ACZ81_RS00535 | -
Guanine aminohydrolase | H2O + H+ + Guanine -> NH3 + XAN | cytosol_0 | 3.5.4.3 | ACZ81_RS07830 or ACZ81_RS07780 or ACZ81_RS07870 or ACZ81_RS15165 or ACZ81_RS14300 | -
ATP:AMP phosphotransferase | ATP + AMP + H+ <-> 2 ADP | cytosol_0 | 2.7.4.3 | ACZ81_RS12780 | -
Allantoate amidinohydrolase | H2O + Allantoate <-> Urea + Ureidoglycolate | cytosol_0 | 3.5.3.4 | ACZ81_RS04155 | -
Ureidoglycine aminohydrolase | H2O + Ureidoglycine <-> NH3 + Ureidoglycolate | cytosol_0 | 3.5.3.-, 3.5.3.26 | ACZ81_RS18155 or ACZ81_RS07880 | -
ATP ADP phosphatransferase | <-> | several | - | ACZ81_RS08170 or ACZ81_RS13495 | -
5 phosphoribosylamine diphosphate phospho alpha D ribosyltransferase glutamate amidating | H2O + L-Glutamine + PRPP -> PPi + L-Glutamate + H+ + 5-Phosphoribosylamine | cytosol_0 | 2.4.2.14 | ACZ81_RS06905 or ACZ81_RS12265 | -
5-Phospho-D-ribosylamine:glycine ligase (ADP-forming) | ATP + Glycine + 5-Phosphoribosylamine -> ADP + Phosphate + H+ + GAR | cytosol_0 | 6.3.4.13 | ACZ81_RS19210 | -
10 Formyltetrahydrofolate 5 phosphoribosylglycinamide formyltransferase | 10-Formyltetrahydrofolate + GAR <-> H+ + Tetrahydrofolate + N-Formyl-GAR | cytosol_0 | 2.1.2.2 | ACZ81_RS10825 | -
ATP GDP phosphotransferase | ATP + GDP <-> ADP + GTP | cytosol_0 | 2.7.4.6 | ACZ81_RS13495 | -
Adenosine 5'-monophosphate phosphohydrolase | H2O + AMP -> Phosphate + Adenosine | cytosol_0 | 3.1.3.5 | ACZ81_RS04010 or ACZ81_RS03135 | -
ATP:adenosine 5'-phosphotransferase | ATP + Adenosine -> ADP + AMP + H+ | cytosol_0 | 2.7.1.20, 2.7.1.74 | ACZ81_RS14700 | -
Adenosine aminohydrolase | H2O + H+ + Adenosine -> NH3 + Inosine | cytosol_0 | 3.5.4.4 | ACZ81_RS07870 or ACZ81_RS15165 or ACZ81_RS07830 or ACZ81_RS14300 | -
P1 P4 bis5 adenosyl tetraphosphate nucleotidebisphosphohydrolase | H2O + AppppA -> 2 ADP | cytosol_0 | 3.6.1.41 | ACZ81_RS03480 | -
1 5 Phosphoribosyl 5 amino 4 carboxyimidazole L aspartate ligase ADP forming | ATP + L-Aspartate + 5'-Phosphoribosyl-4-carboxy-5-aminoimidazole -> ADP + Phosphate + H+ + SAICAR | cytosol_0 | 6.3.2.6 | ACZ81_RS10820 or ACZ81_RS10750 | -
ADPribose ribophosphohydrolase | H2O + ADPribose -> AMP + 2 H+ + ribose-5-phosphate | cytosol_0 | 3.6.1.-, 3.6.1.13, 3.6.1.21 | ACZ81_RS02940 or ACZ81_RS07115 | -
2 Deoxyadenosine 5 diphosphate oxidized thioredoxin 2 oxidoreductase | ADP + trdrd -> H2O + dADP + trdox | cytosol_0 | 1.17.4.1 | ACZ81_RS10700 or ACZ81_RS10705 | -
ATP dAMP phosphotransferase | ATP + H+ + dAMP <-> ADP + dADP | cytosol_0 | 2.7.4.11, 2.7.4.3 | ACZ81_RS12780 | -
dATP pyruvate 2 O phosphotransferase | Pyruvate + dATP <-> Phosphoenolpyruvate + H+ + dADP | cytosol_0 | 2.7.1.40 | ACZ81_RS11765 | -
dGTP pyruvate 2 O phosphotransferase | Pyruvate + dGTP <-> Phosphoenolpyruvate + H+ + dGDP | cytosol_0 | 2.7.1.40 | ACZ81_RS11765 | -
ATP:(d)GMP phosphotransferase | ATP + H+ + dGMP <-> ADP + dGDP | cytosol_0 | 2.7.4.12, 2.7.4.8 | ACZ81_RS13015 or ACZ81_RS00535 | -
ATP dGDP phosphotransferase | ATP + dGDP <-> ADP + dGTP | cytosol_0 | 2.7.4.6 | ACZ81_RS13495 | -
dGTP triphosphohydrolase | H2O + dGTP <-> Deoxyguanosine + Triphosphate | cytosol_0 | 3.1.5.1 | ACZ81_RS11250 | -
2 Deoxyguanosine 5 triphosphate diphosphohydrolase | H2O + dGTP -> PPi + 2 H+ + dGMP | cytosol_0 | 3.6.1.-, 3.6.1.19 | ACZ81_RS18345 | -
2'-Deoxyguanosine 5'-monophosphate phosphohydrolase | H2O + dGMP -> Phosphate + Deoxyguanosine | cytosol_0 | 3.1.3.5 | ACZ81_RS04010 or ACZ81_RS03135 | -
ATP dADP phosphotransferase | ATP + dADP <-> ADP + dATP | cytosol_0 | 2.7.4.6 | ACZ81_RS13495 | -
ATP:sulfate adenylyltransferase | ATP + Sulfate -> PPi + APS | cytosol_0 | 2.7.7.4 | ACZ81_RS06080 or ACZ81_RS06095 | -
ATP:adenylylsulfate 3'-phosphotransferase | ATP + APS -> ADP + 3-phosphoadenylylsulfate + H+ | cytosol_0 | 2.7.1.25 | ACZ81_RS06090 | -
GTP pyruvate 2 O phosphotransferase | Pyruvate + GTP -> GDP + Phosphoenolpyruvate + H+ | cytosol_0 | 2.7.1.40 | ACZ81_RS11765 | -
ATP diphosphate lyase cyclizing 3 5 cyclic AMP forming | ATP -> PPi + H+ + cAMP | cytosol_0 | 4.6.1.1 | ACZ81_RS14140 or ACZ81_RS01835 | -
Adenosine 3',5'-phosphate 5'-nucleotidohydrolase | H2O + cAMP <-> AMP + H+ | cytosol_0 | 3.1.4.17, 3.1.4.53 | ACZ81_RS02950 | -
2 Formamido N1 5 phosphoribosylacetamidine cyclo ligase ADP forming | ATP + 5'-Phosphoribosylformylglycinamidine -> ADP + Phosphate + H+ + AIR | cytosol_0 | 6.3.3.1 | ACZ81_RS10820 | -
2'-Deoxyadenosine 5'-monophosphate phosphohydrolase | H2O + dAMP -> Phosphate + Deoxyadenosine | cytosol_0 | 3.1.3.5 | ACZ81_RS04010 or ACZ81_RS03135 | -
Deoxyadenosine aminohydrolase | H2O + H+ + Deoxyadenosine -> NH3 + Deoxyinosine | cytosol_0 | 3.5.4.4 | ACZ81_RS07870 or ACZ81_RS15165 or ACZ81_RS07830 or ACZ81_RS14300 | -
GTP diphosphohydrolase diphosphate forming | H2O + GTP -> PPi + 2 H+ + GMP | cytosol_0 | 3.6.1.19, 3.6.1.8 | ACZ81_RS18345 or ACZ81_RS03565 | -
2 Deoxyguanosine 5 diphosphate oxidized thioredoxin 2 oxidoreductase | GDP + trdrd -> H2O + dGDP + trdox | cytosol_0 | 1.17.4.1 | ACZ81_RS02350 or ACZ81_RS06245 or ACZ81_RS10705 or ACZ81_RS10785 or ACZ81_RS02285 or ACZ81_RS10700 | -
ATP diphosphohydrolase diphosphate forming | H2O + ATP -> PPi + AMP + 2 H+ | cytosol_0 | 3.6.1.8 | ACZ81_RS03565 | -
5-Hydroxyisourate amidohydrolase | H2O + 5-Hydroxyisourate -> H+ + 5-Hydroxy-2-oxo-4-ureido-2,5-dihydro-1H-imidazole-5-carboxylate | cytosol_0 | 3.5.2.17 | ACZ81_RS18105 | -
rxn04457 | 5-Hydroxy-2-oxo-4-ureido-2,5-dihydro-1H-imidazole-5-carboxylate -> CO2 + (R)-Allantoin | cytosol_0 | - | unknown gene | -
allantoate amidinohydrolase (decarboxylating) | H2O + 2 H+ + Allantoate -> CO2 + NH3 + Ureidoglycine | cytosol_0 | 3.5.3.9 | ACZ81_RS07880 | -
ATP dIDP phosphotransferase | ATP + dIDP <-> ADP + dITP | cytosol_0 | 2.7.4.6 | ACZ81_RS13495 | -
2'-Deoxyinosine-5'-triphosphate pyrophosphohydrolase | H2O + dITP -> PPi + 2 H+ + dIMP | cytosol_0 | 3.6.1.-, 3.6.1.19 | ACZ81_RS18345 | -
rxn03323 | H2O + 2 H+ + 5-Ureido-4-imidazole carboxylate -> CO2 + NH3 + 5-Amino-4-imidazole carboxylate | cytosol_0 | 3.5.3.- | ACZ81_RS18155 | -
Inosine 5'-triphosphate pyrophosphohydrolase | H2O + ITP -> PPi + 2 H+ + IMP | cytosol_0 | 3.6.1.-, 3.6.1.19, 3.6.1.8 | ACZ81_RS18345 | -
ATP IDP phosphotransferase | ATP + IDP <-> ADP + ITP | cytosol_0 | 2.7.4.6 | ACZ81_RS13495 | -
ITP phosphohydrolase | H2O + ITP -> Phosphate + H+ + IDP | cytosol_0 | 3.6.1.-, 3.6.1.15, 3.6.1.5 | ACZ81_RS19355 | -

Genes: ACZ81_RS08170, ACZ81_RS09180, ACZ81_RS14180, ACZ81_RS07800, ACZ81_RS18345, ACZ81_RS02950, ACZ81_RS06090, ACZ81_RS12780, ACZ81_RS04010, ACZ81_RS03135, ACZ81_RS11765, ACZ81_RS04155, ACZ81_RS13495, ACZ81_RS15875, ACZ81_RS14570, ACZ81_RS12820, ACZ81_RS06905, ACZ81_RS12265, ACZ81_RS19210, ACZ81_RS02370, ACZ81_RS11250, ACZ81_RS03480, ACZ81_RS13015, ACZ81_RS00535, ACZ81_RS10820, ACZ81_RS10750, ACZ81_RS02940, ACZ81_RS07115, ACZ81_RS18155, ACZ81_RS07880, ACZ81_RS10700, ACZ81_RS10705, ACZ81_RS06080, ACZ81_RS06095, ACZ81_RS14140, ACZ81_RS01835, ACZ81_RS13430, ACZ81_RS19355, ACZ81_RS14700, ACZ81_RS03565, ACZ81_RS02350, ACZ81_RS06245, ACZ81_RS10785, ACZ81_RS02285, ACZ81_RS18105, ACZ81_RS07830, ACZ81_RS07780, ACZ81_RS07870, ACZ81_RS15165, ACZ81_RS14300, ACZ81_RS10825